A KEGG organism pathway
Organism: Brucella ceti TE10759-12 (Prokaryotes > Bacteria > Alphaproteobacteria > Brucella)
The steps and any description are KEGG's general ones. This genome's genes are matched to them by orthology.
Only part of this genome's gene assignments is listed here.

## Reaction sequence 1
1) Propanoyl-CoA => (S)-Methylmalonyl-CoA. ATP + Propanoyl-CoA + HCO3- <=> ADP + Orthophosphate + (S)-Methylmalonyl-CoA (R01859, EC 6.4.1.3). Catalysed by propionyl-CoA carboxylase alpha subunit: V910_100802; propionyl-CoA carboxylase beta subunit: ppcB (V910_100803).
2) (S)-Methylmalonyl-CoA <=> (R)-Methylmalonyl-CoA. (R)-Methylmalonyl-CoA <=> (S)-Methylmalonyl-CoA (R02765, EC 5.1.99.1). Catalysed by methylmalonyl-CoA/ethylmalonyl-CoA epimerase: V910_101157.
3) (R)-Methylmalonyl-CoA <=> Succinyl-CoA (R00833, EC 5.4.99.2). Catalysed by methylmalonyl-CoA mutase: V910_100801.

## Reaction sequence 2 (genes listed for only part of it)
1) L-Leucine <=> 4-Methyl-2-oxopentanoate. L-Leucine + 2-Oxoglutarate <=> 4-Methyl-2-oxopentanoate + L-Glutamate (R01090, EC 2.6.1.42). Catalysed by branched-chain amino acid aminotransferase: V910_200598.
2) 4-Methyl-2-oxopentanoate + Enzyme N6-(lipoyl)lysine => [Dihydrolipoyllysine-residue (2-methylpropanoyl)transferase] S-(3-methylbutanoyl)dihydrolipoyllysine. 4-Methyl-2-oxopentanoate + Thiamin diphosphate <=> 3-Methyl-1-hydroxybutyl-ThPP + CO2 (R07601, EC 1.2.4.4). Catalysed by 2-oxoisovalerate dehydrogenase E1 component subunit alpha: V910_200728; 2-oxoisovalerate dehydrogenase E1 component subunit beta: V910_200727; 2-oxoisovalerate dehydrogenase E1 component: V910_200060, V910_200210. Then: 3-Methyl-1-hydroxybutyl-ThPP + Enzyme N6-(lipoyl)lysine <=> [Dihydrolipoyllysine-residue (2-methylpropanoyl)transferase] S-(3-methylbutanoyl)dihydrolipoyllysine + Thiamin diphosphate (R07602, EC 1.2.4.4). Catalysed by 2-oxoisovalerate dehydrogenase E1 component subunit alpha: V910_200728; 2-oxoisovalerate dehydrogenase E1 component subunit beta: V910_200727; 2-oxoisovalerate dehydrogenase E1 component: V910_200060, V910_200210.
3) [Dihydrolipoyllysine-residue (2-methylpropanoyl)transferase] S-(3-methylbutanoyl)dihydrolipoyllysine => 3-Methylbutanoyl-CoA + Enzyme N6-(dihydrolipoyl)lysine. Reaction R04097.
4) Enzyme N6-(dihydrolipoyl)lysine => Enzyme N6-(lipoyl)lysine. Enzyme N6-(dihydrolipoyl)lysine + NAD+ <=> Enzyme N6-(lipoyl)lysine + NADH + H+ (R07618, EC 1.8.1.4). Catalysed by dihydrolipoyl dehydrogenase: V910_100136, lpdA-2 (V910_100861), lpdA (V910_200725).
5) From the product of step 3: 3-Methylbutanoyl-CoA => 3-Methylcrotonyl-CoA. 3-Methylbutanoyl-CoA + FAD <=> 3-Methylcrotonyl-CoA + FADH2 (R04095, EC 1.3.8.4, 1.3.8.7). Catalysed by acyl-CoA dehydrogenase: V910_200487; isovaleryl-CoA dehydrogenase: V910_101945.
6) 3-Methylcrotonyl-CoA => 3-Methylglutaconyl-CoA. ATP + 3-Methylcrotonyl-CoA + HCO3- <=> ADP + Orthophosphate + 3-Methylglutaconyl-CoA (R04138, EC 6.4.1.4). Catalysed by 3-methylcrotonyl-CoA carboxylase alpha subunit: V910_101947.
7) 3-Methylglutaconyl-CoA <=> (S)-3-Hydroxy-3-methylglutaryl-CoA. (S)-3-Hydroxy-3-methylglutaryl-CoA <=> 3-Methylglutaconyl-CoA + H2O (R02085, EC 4.2.1.18). Catalysed by methylglutaconyl-CoA hydratase: V910_101949.
8) (S)-3-Hydroxy-3-methylglutaryl-CoA => Acetoacetate. (S)-3-Hydroxy-3-methylglutaryl-CoA <=> Acetyl-CoA + Acetoacetate (R01360, EC 4.1.3.4). Catalysed by hydroxymethylglutaryl-CoA lyase: V910_101948.

## Further reactions
3-Methyl-2-oxobutanoic acid + Thiamin diphosphate => 2-Methyl-1-hydroxypropyl-ThPP. 3-Methyl-2-oxobutanoic acid + Thiamin diphosphate <=> 2-Methyl-1-hydroxypropyl-ThPP + CO2 (R07599, EC 1.2.4.4). Catalysed by 2-oxoisovalerate dehydrogenase E1 component subunit alpha: V910_200728; 2-oxoisovalerate dehydrogenase E1 component subunit beta: V910_200727; 2-oxoisovalerate dehydrogenase E1 component: V910_200060, V910_200210.
2-Methyl-1-hydroxypropyl-ThPP + Enzyme N6-(lipoyl)lysine <=> [Dihydrolipoyllysine-residue (2-methylpropanoyl)transferase] S-(2-methylpropanoyl)dihydrolipoyllysine + Thiamin diphosphate (R07600, EC 1.2.4.4). Catalysed by 2-oxoisovalerate dehydrogenase E1 component subunit alpha: V910_200728; 2-oxoisovalerate dehydrogenase E1 component subunit beta: V910_200727; 2-oxoisovalerate dehydrogenase E1 component: V910_200060, V910_200210.
(S)-3-Methyl-2-oxopentanoic acid + Thiamin diphosphate => 2-Methyl-1-hydroxybutyl-ThPP. (S)-3-Methyl-2-oxopentanoic acid + Thiamin diphosphate <=> 2-Methyl-1-hydroxybutyl-ThPP + CO2 (R07603, EC 1.2.4.4). Catalysed by 2-oxoisovalerate dehydrogenase E1 component subunit alpha: V910_200728; 2-oxoisovalerate dehydrogenase E1 component subunit beta: V910_200727; 2-oxoisovalerate dehydrogenase E1 component: V910_200060, V910_200210.
Enzyme N6-(lipoyl)lysine + 2-Methyl-1-hydroxybutyl-ThPP => [Dihydrolipoyllysine-residue (2-methylpropanoyl)transferase] S-(2-methylbutanoyl)dihydrolipoyllysine + Thiamin diphosphate. 2-Methyl-1-hydroxybutyl-ThPP + Enzyme N6-(lipoyl)lysine <=> [Dihydrolipoyllysine-residue (2-methylpropanoyl)transferase] S-(2-methylbutanoyl)dihydrolipoyllysine + Thiamin diphosphate (R07604, EC 1.2.4.4). Catalysed by 2-oxoisovalerate dehydrogenase E1 component subunit alpha: V910_200728; 2-oxoisovalerate dehydrogenase E1 component subunit beta: V910_200727; 2-oxoisovalerate dehydrogenase E1 component: V910_200060, V910_200210.
(S)-2-Methylbutanoyl-CoA => 2-Methylbut-2-enoyl-CoA. (S)-2-Methylbutanoyl-CoA + Acceptor <=> 2-Methylbut-2-enoyl-CoA + Reduced acceptor (R03172, EC 1.3.8.1, 1.3.8.7). Catalysed by butyryl-CoA dehydrogenase: V910_200792; acyl-CoA dehydrogenase: V910_200487.
2-Methylbut-2-enoyl-CoA => (2S,3S)-3-Hydroxy-2-methylbutanoyl-CoA. (2S,3S)-3-Hydroxy-2-methylbutanoyl-CoA <=> 2-Methylbut-2-enoyl-CoA + H2O (R04204, EC 4.2.1.17). Catalysed by enoyl-CoA hydratase: V910_101964, V910_200208, V910_200986; 3-hydroxyacyl-CoA dehydrogenase / enoyl-CoA hydratase / 3-hydroxybutyryl-CoA epimerase: V910_200491.
(2S,3S)-3-Hydroxy-2-methylbutanoyl-CoA <=> 2-Methylacetoacetyl-CoA. (2S,3S)-3-Hydroxy-2-methylbutanoyl-CoA + NAD+ <=> 2-Methylacetoacetyl-CoA + NADH + H+ (R04203, EC 1.1.1.35). Catalysed by 3-hydroxyacyl-CoA dehydrogenase / enoyl-CoA hydratase / 3-hydroxybutyryl-CoA epimerase: V910_200491.
Acetyl-CoA <=> Acetoacetyl-CoA. 2 Acetyl-CoA <=> CoA + Acetoacetyl-CoA (R00238, EC 2.3.1.9). Catalysed by acetyl-CoA C-acetyltransferase: V910_100263, V910_200490, V910_200791.
2-Methylpropanoyl-CoA => 2-Methylprop-2-enoyl-CoA. 2-Methylpropanoyl-CoA + Acceptor <=> 2-Methylprop-2-enoyl-CoA + Reduced acceptor (R02661, EC 1.3.8.1, 1.3.8.7). Catalysed by butyryl-CoA dehydrogenase: V910_200792; acyl-CoA dehydrogenase: V910_200487.
2-Methylprop-2-enoyl-CoA => (S)-3-Hydroxyisobutyryl-CoA. 2-Methylprop-2-enoyl-CoA + H2O <=> (S)-3-Hydroxyisobutyryl-CoA (R04224, EC 4.2.1.17). Catalysed by enoyl-CoA hydratase: V910_101964, V910_200208, V910_200986; 3-hydroxyacyl-CoA dehydrogenase / enoyl-CoA hydratase / 3-hydroxybutyryl-CoA epimerase: V910_200491.
(S)-3-Hydroxyisobutyrate <=> (S)-Methylmalonate semialdehyde. (S)-3-Hydroxyisobutyrate + NAD+ <=> (S)-Methylmalonate semialdehyde + NADH + H+ (R05066, EC 1.1.1.31). Catalysed by 3-hydroxyisobutyrate dehydrogenase: V910_100680.
(S)-Methylmalonate semialdehyde => Methylmalonate. (S)-Methylmalonate semialdehyde + NAD+ + H2O <=> Methylmalonate + NADH + H+ (R03869, EC 1.2.1.3). Catalysed by aldehyde dehydrogenase (NAD+): V910_200275, V910_200594.
3-Methylcrotonyl-CoA <=> 3-Hydroxyisovaleryl-CoA. 3-Hydroxyisovaleryl-CoA <=> 3-Methylcrotonyl-CoA + H2O (R04137, EC 4.2.1.17). Catalysed by enoyl-CoA hydratase: V910_101964, V910_200208, V910_200986; 3-hydroxyacyl-CoA dehydrogenase / enoyl-CoA hydratase / 3-hydroxybutyryl-CoA epimerase: V910_200491.
Acetoacetate => Acetoacetyl-CoA. ATP + Acetoacetate + CoA <=> AMP + Diphosphate + Acetoacetyl-CoA (R01357, EC 6.2.1.16). Catalysed by acetoacetyl-CoA synthetase: V910_101944.
L-Valine <=> 3-Methyl-2-oxobutanoic acid. L-Valine + 2-Oxoglutarate <=> 3-Methyl-2-oxobutanoic acid + L-Glutamate (R01214, EC 2.6.1.42). Catalysed by branched-chain amino acid aminotransferase: V910_200598.
2-Methyl-3-oxopropanoate => Propanoyl-CoA. 2-Methyl-3-oxopropanoate + CoA + NAD+ <=> Propanoyl-CoA + CO2 + NADH + H+ (R00922, EC 1.2.1.27). Catalysed by malonate-semialdehyde dehydrogenase (acetylating) / methylmalonate-semialdehyde dehydrogenase: V910_100213.
L-Isoleucine <=> (S)-3-Methyl-2-oxopentanoic acid. L-Isoleucine + 2-Oxoglutarate <=> (S)-3-Methyl-2-oxopentanoic acid + L-Glutamate (R02199, EC 2.6.1.42). Catalysed by branched-chain amino acid aminotransferase: V910_200598.
L-3-Aminoisobutanoate <=> (S)-Methylmalonate semialdehyde. L-Alanine + (S)-Methylmalonate semialdehyde <=> Pyruvate + L-3-Aminoisobutanoate (R04187, EC 2.6.1.18). Catalysed by beta-alanine--pyruvate transaminase: V910_200366.

The pathway described above: Valine, leucine and isoleucine degradation - Brucella ceti TE10759-12
KEGG pathway bcet00280
Class: Metabolism > Amino acid metabolism

## Modules complete in this genome
Propanoyl-CoA metabolism, propanoyl-CoA => succinyl-CoA (M00741)
